Glycolysis/gluconeogenesis in Listeria monocytogenes
Subsystem of Listeria_monocytogenes_SLCC_7179 (opencobra/cobratoolbox), a genome-scale metabolic model of Listeria monocytogenes. It holds 30 reactions and 38 genes.

reaction | equation | compartment | EC | gene rule | PMID
6-phospho-beta-glucosidase | Water + Salicin 6-phosphate => 2-(Hydroxymethyl)phenol + D-Glucose 6-phosphate | cytosol | 3.2.1.86 | 879090.7.peg.257 or 879090.7.peg.268 or 879090.7.peg.901 or 879090.7.peg.514 or 879090.7.peg.499 or 879090.7.peg.310 or 879090.7.peg.719 or 879090.7.peg.2759 or 879090.7.peg.2748 or 879090.7.peg.19 | -
alpha-D-Glucose 6-phosphate ketol-isomerase | D-Glucose 6-phosphate <=> beta-D-glucose 6-phosphate | cytosol | 5.1.3.15, 5.3.1.9 | 879090.7.peg.2286 | -
beta-D-Glucose 6-phosphate ketol-isomerase | beta-D-glucose 6-phosphate <=> D-Fructose 6-phosphate | cytosol | 5.3.1.9 | 879090.7.peg.2286 | -
phosphofructokinase | ATP + D-Fructose 6-phosphate => proton + ADP + D-Fructose 1,6-bisphosphate | cytosol | 2.7.1.11 | 879090.7.peg.1548 | -
fructose-bisphosphate aldolase | D-Fructose 1,6-bisphosphate <=> Dihydroxyacetone phosphate + Glyceraldehyde 3-phosphate | cytosol | 4.1.2.13 | 879090.7.peg.2116 or 879090.7.peg.2475 | -
triose-phosphate isomerase | Dihydroxyacetone phosphate <=> Glyceraldehyde 3-phosphate | cytosol | 5.3.1.1 | 879090.7.peg.2373 or 879090.7.peg.337 | -
glyceraldehyde-3-phosphate dehydrogenase | hydrogenphosphate + Nicotinamide adenine dinucleotide + Glyceraldehyde 3-phosphate <=> proton + Nicotinamide adenine dinucleotide - reduced + 3-Phospho-D-glyceroyl phosphate | cytosol | 1.2.1.12, 1.2.1.59 | 879090.7.peg.2375 | -
phosphoglycerate kinase | ATP + 3-Phospho-D-glycerate <=> ADP + 3-Phospho-D-glyceroyl phosphate | cytosol | 2.7.2.3 | 879090.7.peg.2374 | -
fructose-bisphosphatase | Water + D-Fructose 1,6-bisphosphate => hydrogenphosphate + D-Fructose 6-phosphate | cytosol | 3.1.3.11 | 879090.7.peg.810 | -
glucose-6-phosphate isomerase | D-Glucose 6-phosphate <=> D-Fructose 6-phosphate | cytosol | 5.3.1.9 | 879090.7.peg.2286 | -
phosphoglucomutase | beta D-Glucose 1-phosphate <=> beta-D-glucose 6-phosphate | cytosol | - | 879090.7.peg.2816 | -
phosphoglucomutase | D-Glucose 1-phosphate <=> D-Glucose 6-phosphate | cytosol | 5.4.2.2, 5.4.2.5, 5.4.2.8 | - | -
Salicin 6 phosphate glucohydrolase | Water + Salicin 6-phosphate => 2-(Hydroxymethyl)phenol + beta-D-glucose 6-phosphate | cytosol | - | 879090.7.peg.257 or 879090.7.peg.268 or 879090.7.peg.901 or 879090.7.peg.514 or 879090.7.peg.499 or 879090.7.peg.310 or 879090.7.peg.719 or 879090.7.peg.2759 or 879090.7.peg.2748 or 879090.7.peg.19 | -
Arbutin 6-phosphate glucohydrolase | Water + Arbutin 6-phosphate => D-Glucose 6-phosphate + Hydroquinone | cytosol | 3.2.1.86 | 879090.7.peg.257 or 879090.7.peg.268 or 879090.7.peg.901 or 879090.7.peg.514 or 879090.7.peg.499 or 879090.7.peg.310 or 879090.7.peg.719 or 879090.7.peg.2759 or 879090.7.peg.2748 or 879090.7.peg.19 | -
Arbutin 6-phosphate glucohydrolase | Water + Arbutin 6-phosphate => beta-D-glucose 6-phosphate + Hydroquinone | cytosol | - | 879090.7.peg.257 or 879090.7.peg.268 or 879090.7.peg.901 or 879090.7.peg.514 or 879090.7.peg.499 or 879090.7.peg.310 or 879090.7.peg.719 or 879090.7.peg.2759 or 879090.7.peg.2748 or 879090.7.peg.19 | -
alcohol dehydrogenase (ethanol) | Nicotinamide adenine dinucleotide + ethanol <=> proton + acetaldehyde + Nicotinamide adenine dinucleotide - reduced | cytosol | 1.1.1.1, 1.1.1.71 | 879090.7.peg.1611 or 879090.7.peg.1141 or 879090.7.peg.754 | -
6-phospho-beta-glucosidase | Water + 6-Phospho-beta-D-glucosyl-(1,4)-D-glucose => D-Glucose 6-phosphate + D-glucose | cytosol | - | 879090.7.peg.257 or 879090.7.peg.268 or 879090.7.peg.901 or 879090.7.peg.514 or 879090.7.peg.499 or 879090.7.peg.310 or 879090.7.peg.719 or 879090.7.peg.2759 or 879090.7.peg.2748 or 879090.7.peg.19 | -
aldose 1-epimerase (glucose), reversible | beta D-glucose <=> D-glucose | cytosol | - | 879090.7.peg.2392 | -
hexokinase (D-glucose:ATP) | ATP + D-glucose => proton + D-Glucose 6-phosphate + ADP | cytosol | 2.7.1.1, 2.7.1.2 | 879090.7.peg.1313 | -
enolase | D-Glycerate 2-phosphate <=> Water + Phosphoenolpyruvate | cytosol | 4.2.1.11 | 879090.7.peg.2371 | -
pyruvate kinase | proton + Phosphoenolpyruvate + ADP => ATP + pyruvate | cytosol | 2.7.1.40 | 879090.7.peg.1547 | -
L-lactate dehydrogenase | Nicotinamide adenine dinucleotide + (S)-lactate <=> proton + Nicotinamide adenine dinucleotide - reduced + pyruvate | cytosol | 1.1.1.27 | 879090.7.peg.1510 or 879090.7.peg.1643 or 879090.7.peg.208 | -
pyruvate dehydrogenase (lipoamide) | proton + pyruvate + lipoamide => carbon dioxide + S-Acetyldihydrolipoamide | cytosol | 1.2.4.1 | - | -
pyruvate dehydrogenase (dihydrolipoamide) reversible | Coenzyme A + S-Acetyldihydrolipoamide <=> dihydrolipoamide + Acetyl-CoA | cytosol | 2.3.1.12, 2.3.1.168 | 879090.7.peg.1040 | -
pyruvate dehydrogenase (dihydrolipoamide dehydrogenase) | dihydrolipoamide + Nicotinamide adenine dinucleotide => proton + Nicotinamide adenine dinucleotide - reduced + lipoamide | cytosol | - | 879090.7.peg.1345 or 879090.7.peg.1041 | -
Pyruvate,phosphate dikinase. | hydrogenphosphate + ATP + pyruvate => proton + AMP + Diphosphate + Phosphoenolpyruvate | cytosol | 2.7.9.1 | 879090.7.peg.1843 | -
fructose-1-phosphate kinase | ATP + D-Fructose 1-phosphate => proton + ADP + D-Fructose 1,6-bisphosphate | cytosol | 2.7.1.56 | 879090.7.peg.2075 | -
ATPD-glucose 6-phosphotransferase | ATP + beta D-glucose => proton + beta-D-glucose 6-phosphate + ADP | cytosol | - | 879090.7.peg.1313 | -
Phosphofructokinase | ATP + D-Tagatose 6-phosphate => proton + ADP + D-Tagatose 1,6-biphosphate | cytosol | 2.7.1.11, 2.7.1.144, 2.7.1.56 | 879090.7.peg.1548 or (879090.7.peg.2075 and (879090.7.peg.2075 or 879090.7.peg.2255)) | -
phosphoglycerate mutase | D-Glycerate 2-phosphate <=> 3-Phospho-D-glycerate | cytosol | 5.4.2.1, 5.4.2.11, 5.4.2.12 | 879090.7.peg.2188 or 879090.7.peg.2372 | -